Pathway: Nitrotoluene degradation - Dehalococcoides mccartyi CG4
KEGG pathway dmy00633
Organism: Dehalococcoides mccartyi CG4 (Prokaryotes > Bacteria > Chloroflexota > Dehalococcoides)
Projected from a reference pathway through KEGG orthologs, so not all of it need apply to this organism.
Class: Metabolism > Xenobiotics biodegradation and metabolism

## Reactions
  2,4-Diamino-6-nitrotoluene <=> 2,4-Diamino-6-hydroxylaminotoluene (R08034, EC 1.12.99.6, 1.2.7.1). Catalysed by pyruvate ferredoxin oxidoreductase alpha subunit: porA (X793_03105); pyruvate ferredoxin oxidoreductase beta subunit: X793_03110; pyruvate ferredoxin oxidoreductase delta subunit: X793_03100; pyruvate ferredoxin oxidoreductase gamma subunit: X793_03095; anaerobic carbon-monoxide dehydrogenase iron sulfur subunit: X793_05110; hydrogenase small subunit: X793_00590.
